One subsystem of SRR9220580.asm1 (Gibbons-Lab/2021_microbiome_course_data), a genome-scale metabolic model of an organism or community that the file does not name: 8 reactions and 10 genes.
The model file names no subsystems; reactions are grouped by the subsystem or pathway that their identifiers have in BiGG, VMH, KEGG or MetaCyc, so a group may be only a fragment of its pathway.

- Calcium [cytosol] + Sodium [extracellular space] ⇌ Calcium [extracellular space] + Sodium [cytosol]. CAt6, encoded by k141_21_306.
- 2-Dehydro-3-deoxy-D-gluconate [extracellular space] + H+ [extracellular space] → 2-Dehydro-3-deoxy-D-gluconate [cytosol] + H+ [cytosol]. 2-dehydro-3-deoxy-D-gluconate transport via proton symport, reversible, encoded by k141_576_59.
- Beta D-Galactose [extracellular space] + H+ [extracellular space] → Beta D-Galactose [cytosol] + H+ [cytosol]. GALt2_3, no gene assigned.
- H+ [extracellular space] + Sodium [extracellular space] → H+ [cytosol] + Sodium [cytosol]. NAt6, encoded by k141_21_369 or k141_720_26.
- H+ [extracellular space] + D-Sorbitol [extracellular space] → H+ [cytosol] + D-Sorbitol [cytosol]. D sorbitol transport in via proton symport, encoded by k141_306_101.
- Uracil [extracellular space] + Xanthine [extracellular space] → Uracil [cytosol] + Xanthine [cytosol]. XANt3, encoded by k141_306_158.
- L-Aspartate [extracellular space] + Sodium [extracellular space] → L-Aspartate [cytosol] + Sodium [cytosol]. Major Facilitator(MFS) TCDB:2.A.18.6.3, encoded by k141_306_97 or k141_372_223 or k141_718_24.
- Sodium [extracellular space] + Phosphate [extracellular space] → Sodium [cytosol] + Phosphate [cytosol]. Major Facilitator(MFS) TCDB:2.A.1.14.6, encoded by k141_372_314.

Genes: k141_21_306, k141_576_59, k141_21_369, k141_720_26, k141_306_101, k141_306_158, k141_306_97, k141_372_223, k141_718_24, k141_372_314

Subsystem: Secondary transporters